biotin biosynthesis from 8-amino-7-oxononanoate II in an organism or community that the file does not name
Subsystem of output_pathwaytools_LF82 (PaulineGHG/aucomana), a genome-scale metabolic model of an organism or community that the file does not name. It holds 3 reactions and 3 genes.

1. dethiobiotin synthetase (DETHIOBIOTIN-SYN-RXN)
   (7R,8S)-diaminononanoate + CO2 + ATP => dethiobiotin + phosphate + ADP + 3 H+  (cytosol)
   Genes: (LF82_3575) or (LF82_0236)

2. biotin synthase (RXN-17472)
   S-adenosyl-L-methionine + a sulfurated + dethiobiotin + 2 a reduced [2Fe-2S] ferredoxin + H+ => an unsulfurated + 4,5-secobiotin + 5'-deoxyadenosine + L-methionine + 2 an oxidized [2Fe-2S] ferredoxin  (cytosol)
   Genes: LF82_0234

3. biotin synthase (RXN-17473)
   S-adenosyl-L-methionine + 4,5-secobiotin => biotin + 5'-deoxyadenosine + L-methionine + H+  (cytosol)
   Genes: LF82_0234

Genes: LF82_3575, LF82_0236, LF82_0234